Nucleotide salvage pathway in Streptococcus pneumoniae SP195
Subsystem of AGORA2 Streptococcus pneumoniae SP195, a genome-scale metabolic model of Streptococcus pneumoniae SP195, version 2.01. It holds 4 reactions and 4 genes.

reaction | equation | compartment | EC | gene rule | PMID
ADPT: Adenine Phosphoribosyltransferase | Adenine + 5-Phospho-alpha-D-ribose 1-diphosphate -> AMP + Diphosphate | cytosol | 2.4.2.7, 2.4.2.8 | SP195_RS07280 | -
GUAPRT: Guanine Phosphoribosyltransferase | Guanine + 5-Phospho-alpha-D-ribose 1-diphosphate -> GMP + Diphosphate | cytosol | 2.4.2.22, 2.4.2.7, 2.4.2.8 | SP195_RS10060 | -
HXPRT: Hypoxanthine Phosphoribosyltransferase (Hypoxanthine) | Hypoxanthine + 5-Phospho-alpha-D-ribose 1-diphosphate -> IMP + Diphosphate | cytosol | 2.4.2.8 | SP195_RS10060 | -
UPPRT: uracil phosphoribosyltransferase | 5-Phospho-alpha-D-ribose 1-diphosphate + uracil -> Diphosphate + UMP | cytosol | 2.4.2.9 | (SP195_RS06015 or SP195_RS08995) and SP195_RS08995 | -

Genes: SP195_RS07280, SP195_RS10060, SP195_RS06015, SP195_RS08995